A KEGG organism pathway
Organism: Novosphingobium sp. ES2-1 (Prokaryotes > Bacteria > Alphaproteobacteria > Novosphingobium)
The steps and any description are KEGG's general ones. This genome's genes are matched to them by orthology.
Only part of this genome's gene assignments is listed here.

Reaction sequence 1:
1) Pantothenate => D-4'-Phosphopantothenate. ATP + Pantothenate <=> ADP + D-4'-Phosphopantothenate (R03018, EC 2.7.1.33). Catalysed by type III pantothenate kinase: IM701_06015.
2) D-4'-Phosphopantothenate => (R)-4'-Phosphopantothenoyl-L-cysteine. CTP + D-4'-Phosphopantothenate + L-Cysteine <=> CMP + Diphosphate + (R)-4'-Phosphopantothenoyl-L-cysteine (R04231, EC 6.3.2.5). Catalysed by phosphopantothenoylcysteine decarboxylase / phosphopantothenate---cysteine ligase: coaBC (IM701_13485).
3) (R)-4'-Phosphopantothenoyl-L-cysteine => Pantetheine 4'-phosphate. (R)-4'-Phosphopantothenoyl-L-cysteine <=> Pantetheine 4'-phosphate + CO2 (R03269, EC 4.1.1.36). Catalysed by phosphopantothenoylcysteine decarboxylase / phosphopantothenate---cysteine ligase: coaBC.
4) Pantetheine 4'-phosphate <=> Dephospho-CoA. ATP + Pantetheine 4'-phosphate <=> Diphosphate + Dephospho-CoA (R03035, EC 2.7.7.3). Catalysed by pantetheine-phosphate adenylyltransferase: coaD (IM701_06195).
5) Dephospho-CoA => CoA. ATP + Dephospho-CoA <=> ADP + CoA (R00130, EC 2.7.1.24). Catalysed by dephospho-CoA kinase: IM701_15175.

Reaction sequence 2 (genes listed for only part of it):
1) L-Valine <=> 3-Methyl-2-oxobutanoic acid. L-Valine + 2-Oxoglutarate <=> 3-Methyl-2-oxobutanoic acid + L-Glutamate (R01214, EC 2.6.1.42). Catalysed by branched-chain amino acid aminotransferase: IM701_01435.
2) 3-Methyl-2-oxobutanoic acid => 2-Dehydropantoate. 5,10-Methylenetetrahydrofolate + 3-Methyl-2-oxobutanoic acid + H2O <=> Tetrahydrofolate + 2-Dehydropantoate (R01226, EC 2.1.2.11). Catalysed by 3-methyl-2-oxobutanoate hydroxymethyltransferase: panB (IM701_06865).
3) 2-Dehydropantoate <=> (R)-Pantoate. (R)-Pantoate + NADP+ <=> 2-Dehydropantoate + NADPH + H+ (R02472, EC 1.1.1.169). Catalysed by 2-dehydropantoate 2-reductase: IM701_09470, IM701_21180.
4) New starting compound: L-Aspartate => beta-Alanine. Reaction R00489.
5) (R)-Pantoate + beta-Alanine => Pantothenate. ATP + (R)-Pantoate + beta-Alanine <=> AMP + Diphosphate + Pantothenate (R02473, EC 6.3.2.1). Catalysed by pantoate--beta-alanine ligase: IM701_14535.

Further reactions:
- 3-Aminopropanal => beta-Alanine. 3-Aminopropanal + NAD+ + H2O <=> beta-Alanine + NADH + H+ (R00904, EC 1.2.1.3). Catalysed by aldehyde dehydrogenase (NAD+): IM701_05120, IM701_11195, IM701_16415.
- Pantetheine 4'-phosphate <=> Dephospho-CoA. Dephospho-CoA + H2O <=> Pantetheine 4'-phosphate + AMP (R03036, EC 3.6.1.9). Catalysed by nucleoside triphosphate diphosphatase: mazG (IM701_07065).
- CoA + Apo-[acyl-carrier protein] => Acyl-carrier protein + Adenosine 3',5'-bisphosphate. CoA + Apo-[acyl-carrier protein] <=> Adenosine 3',5'-bisphosphate + Acyl-carrier protein (R01625, EC 2.7.8.7). Catalysed by holo-[acyl-carrier protein] synthase: IM701_03230.
- Pyruvate => (S)-2-Acetolactate. (S)-2-Acetolactate + CO2 <=> 2 Pyruvate (R00226, EC 2.2.1.6). Catalysed by acetolactate synthase I/II/III large subunit: IM701_05550, ilvB (IM701_06145).
- (S)-2-Acetolactate => (R)-2,3-Dihydroxy-3-methylbutanoate. (R)-2,3-Dihydroxy-3-methylbutanoate + NADP+ <=> (S)-2-Acetolactate + NADPH + H+ (R04439, EC 1.1.1.86). Catalysed by ketol-acid reductoisomerase: ilvC (IM701_06135).
- (R)-2,3-Dihydroxy-3-methylbutanoate => 3-Methyl-2-oxobutanoic acid. (R)-2,3-Dihydroxy-3-methylbutanoate <=> 3-Methyl-2-oxobutanoic acid + H2O (R04441, EC 4.2.1.9). Catalysed by dihydroxy-acid dehydratase: ilvD (IM701_08870).
- Pantetheine => Pantetheine 4'-phosphate. ATP + Pantetheine <=> ADP + Pantetheine 4'-phosphate (R02971, EC 2.7.1.33). Catalysed by type III pantothenate kinase: IM701_06015.
- N-((R)-Pantothenoyl)-L-cysteine => (R)-4'-Phosphopantothenoyl-L-cysteine. ATP + N-((R)-Pantothenoyl)-L-cysteine <=> ADP + (R)-4'-Phosphopantothenoyl-L-cysteine (R04391, EC 2.7.1.33). Catalysed by type III pantothenate kinase: IM701_06015.

This pathway is Pantothenate and CoA biosynthesis - Novosphingobium sp. ES2-1.
KEGG pathway novo00770
Class: Metabolism > Metabolism of cofactors and vitamins

Modules complete in this genome:
- Coenzyme A biosynthesis, pantothenate => CoA (M00120)
